Valine, leucine and isoleucine biosynthesis in an organism or community that the file does not name
Subsystem of PS_utrecht_gapfilled_RCH2-sucrose (NJPBioInfoProjects/bf768_final_project_psimiae_database), a genome-scale metabolic model of an organism or community that the file does not name. It holds 5 reactions.
The model file names no subsystems; reactions are grouped by the subsystem or pathway that their identifiers have in BiGG, VMH, KEGG or MetaCyc, so a group may be only a fragment of its pathway.

- H+ + 2-isopropyl-3-oxosuccinate -> CO2 + 4MOP in the cytosol. 2-Oxo-4-methyl-3-carboxypentanoate decarboxylation, no gene assigned.
- H+ + 2-Oxobutyrate + Pyruvate -> 2-Aceto-2-hydroxybutanoate + CO2 in the cytosol. pyruvate:2-oxobutanoate acetaldehydetransferase (decarboxylating) (EC 2.2.1.6), no gene assigned.
- 3-Methyl-2-oxobutanoate + H2O + Acetyl-CoA -> H+ + 2-Isopropylmalate + CoA in the cytosol. acetyl-CoA:3-methyl-2-oxobutanoate C-acetyltransferase (thioester-hydrolysing, carboxymethyl-forming) (EC 2.3.3.13, 4.1.3.12), no gene assigned.
- 2,3-Dihydroxy-3-methylvalerate -> 3MOP + H2O in the cytosol. (R)-2,3-Dihydroxy-3-methylpentanoate hydro-lyase (EC 4.2.1.9), no gene assigned.
- NH3 + 3MOP + NADH + H+ -> H2O + L-Isoleucine + NAD in the cytosol. L-Isoleucine:NAD+ oxidoreductase(deaminating) (EC 1.4.1.9), no gene assigned.